One subsystem of 1891207.3 (emmamglass/ProbioticsAndWomensHealth), a genome-scale metabolic model of Thaumasiovibrio subtropicus: 20 reactions and 33 genes.
The model file names no subsystems; reactions are grouped by the subsystem or pathway that their identifiers have in BiGG, VMH, KEGG or MetaCyc, so a group may be only a fragment of its pathway.
Gene identifiers with a prefix, such as ptp:RCA23_c30470, appear to be sequence matches in KEGG and can belong to other species.

1. Shikimate 5-Dehydrogenase, EC 1.1.1.25, 1.1.1.282
   Shikimate + NADP ⇌ 3-Dehydroshikimate + NADPH + H+  (cytosol)
   Genes: ptp:RCA23_c30470 or cap:CLDAP_13020 or ppr:PBPRA3571 or msu:MS0133 or puv:PUV_21100

2. 3-DEHYDROQUINATE-DEHYDRATASE-RXN, EC 4.2.1.10
   5-Dehydroquinate ⇌ H2O + 3-Dehydroshikimate  (cytosol)
   Genes: pds:CAY62_00600 or puv:PUV_21100

3. 3-Dehydroshikimate hydro-lyase, EC 4.2.1.118
   3-Dehydroshikimate → Protocatechuate + H2O  (cytosol)
   Genes: grc:GI584_08200

4. L-Arogenate hydro-lyase (decarboxylating), EC 4.2.1.51, 4.2.1.91
   Pretyrosine + H+ → L-Phenylalanine + H2O + CO2  (cytosol)
   Genes: fva:FV113G1_16900 or pla:Plav_0286 or haf:C8233_06070 or pgb:H744_2c0873 or cace:CACET_c30780 or gym:GYMC10_0791

5. Dahpsyn-Rxn.N, EC 2.5.1.54, 4.1.2.15
   D-Erythrose4-phosphate + H2O + Phosphoenolpyruvate → Phosphate + DAHP  (cytosol)
   Genes: pgb:H744_2c0871 or vcy:IX92_06785 or pgb:H744_2c2711 or pgb:H744_1c0953

6. 3-Dehydroquinate-Synthase-Rxn.D, EC 4.2.3.4
   DAHP → 5-Dehydroquinate + Phosphate  (cytosol)
   Genes: pgb:H744_2c0539 or roo:G5S37_04910

7. L-arogenate:2-oxoglutarate aminotransferase, EC 2.6.1.57, 2.6.1.78
   Oxaloacetate + Pretyrosine ⇌ L-Aspartate + Prephenate  (cytosol)
   Genes: pgb:H744_2c1511

8. Prephenate Dehydratase, EC 4.2.1.51, 4.2.1.91
   Prephenate + H+ → Phenylpyruvate + H2O + CO2  (cytosol)
   Genes: fva:FV113G1_16900 or pla:Plav_0286 or haf:C8233_06070 or pgb:H744_2c0873 or cace:CACET_c30780 or gym:GYMC10_0791

9. Prephenate Dehydrogenase, EC 1.3.1.12
   NAD + Prephenate → NADH + CO2 + p-hydroxyphenylpyruvate  (cytosol)
   Genes: pgb:H744_2c0872

10. ATP:shikimate 3-phosphotransferase, EC 2.7.1.71
   ATP + Shikimate ⇌ 3-phosphoshikimate + ADP + H+  (cytosol)
   Genes: roo:G5S37_04910 or pgb:H744_2c0538

11. 3-Phosphoshikimate 1-Carboxyvinyltransferase, EC 2.5.1.19
   Phosphoenolpyruvate + 3-phosphoshikimate → Phosphate + 5-O--1-Carboxyvinyl-3-phosphoshikimate  (cytosol)
   Genes: pgb:H744_2c2680

12. Chorismate Synthase, EC 4.2.3.5
   5-O--1-Carboxyvinyl-3-phosphoshikimate → Chorismate + Phosphate  (cytosol)
   Genes: clap:NCTC11466_01257 or pgb:H744_2c1160

13. Chorismate Mutase, EC 5.4.99.5
   Chorismate → Prephenate  (cytosol)
   Genes: pgb:H744_2c0873 or pgb:H744_2c0872

14. ANS, EC 4.1.3.27
   L-Glutamine + Chorismate → Pyruvate + L-Glutamate + H+ + Anthranilate  (cytosol)
   Genes: pgb:H744_2c2712 or ppr:PBPRA2487

15. ANPRT, EC 2.4.2.18
   Anthranilate + PRPP → N-5-phosphoribosyl-anthranilate + PPi + H+  (cytosol)
   Genes: daa:AKL17_1428 or pgb:H744_2c2714

16. Pra Isomerase, EC 5.3.1.24
   N-5-phosphoribosyl-anthranilate ⇌ 1-(2-carboxyphenylamino)-1-deoxyribulose 5-phosphate  (cytosol)
   Genes: vsh:BSZ05_12605

17. 1-(2-Carboxyphenylamino)-1-deoxy-D-ribulose-5-phosphate, EC 4.1.1.48
   1-(2-carboxyphenylamino)-1-deoxyribulose 5-phosphate + H+ → H2O + CO2 + Indoleglycerol phosphate  (cytosol)
   Genes: vsh:BSZ05_12605

18. (1S,2R)-1-C-(Indol-3-Yl)Glycerol 3-Phosphate D-Glyceraldehyde-3-Phosphate-Lyase, EC 4.1.2.8, 4.2.1.20
   Indoleglycerol phosphate ⇌ indol + Glyceraldehyde3-phosphate  (cytosol)
   Genes: pgb:H744_1c1382 or ppr:PBPRA2490 or pgb:H744_2c2717

19. L-Serine hydro-lyase (adding indoleglycerol-phosphate), EC 4.2.1.122, 4.2.1.20
   L-Serine + indol → L-Tryptophan + H2O  (cytosol)
   Genes: pgb:H744_1c1382 or ppr:PBPRA2490 or pgb:H744_2c2717

20. Chorismate Pyruvate-Lyase (Amino-Accepting; Anthranilate-Forming), EC 4.1.3.27
   NH3 + Chorismate → H2O + Pyruvate + H+ + Anthranilate  (cytosol)
   Genes: pgb:H744_2c2712 or ppr:PBPRA2487

Genes: ptp:RCA23_c30470, cap:CLDAP_13020, ppr:PBPRA3571, msu:MS0133, puv:PUV_21100, fva:FV113G1_16900, pla:Plav_0286, haf:C8233_06070, pgb:H744_2c0873, cace:CACET_c30780, gym:GYMC10_0791, clap:NCTC11466_01257, pgb:H744_2c1160, pgb:H744_2c0539, roo:G5S37_04910, daa:AKL17_1428, pgb:H744_2c2714, pgb:H744_2c0871, vcy:IX92_06785, pgb:H744_2c2711, pgb:H744_1c0953, pds:CAY62_00600, grc:GI584_08200, pgb:H744_2c0872, pgb:H744_2c2712, ppr:PBPRA2487, pgb:H744_1c1382, ppr:PBPRA2490, pgb:H744_2c2717, pgb:H744_2c1511, pgb:H744_2c0538, vsh:BSZ05_12605, pgb:H744_2c2680

Subsystem: Phenylalanine, tyrosine and tryptophan biosynthesis